glucose and glucose-1-phosphate degradation in an organism or community that the file does not name
Subsystem of output (mishakula-group/BioEMMA_article), a genome-scale metabolic model of an organism or community that the file does not name. It holds 58 reactions and 8 genes.

reaction | equation | compartment | EC | gene rule | PMID
D-Glucose-1-phosphate phosphohydrolase | H2O + Glucose-1-phosphate -> Phosphate + D-Glucose | cytosol | 3.1.3.10 | BJKHBEAE_00422 or BJKHBEAE_03556 or BJKHBEAE_03599 | -
ATP:D-glucose 6-phosphotransferase | D-Glucose + ATP -> H+ + ADP + D-glucose-6-phosphate | cytosol | 2.7.1.1, 2.7.1.2 | BJKHBEAE_00916 | -
alpha-D-Glucose 1-phosphate 1,6-phosphomutase | Glucose-1-phosphate <-> D-glucose-6-phosphate | cytosol | 5.4.2.2 | BJKHBEAE_03280 or BJKHBEAE_03732 | -
ITP:D-glucose 6-phosphotransferase | D-Glucose + ITP -> H+ + D-glucose-6-phosphate + IDP | cytosol | 2.7.1.1, 2.7.1.2 | BJKHBEAE_00916 | -
dATP:D-glucose 6-phosphotransferase | D-Glucose + dATP -> H+ + D-glucose-6-phosphate + dADP | cytosol | 2.7.1.1, 2.7.1.2 | BJKHBEAE_00916 | -
D-glucose:ubiquinone oxidoreductase | D-Glucose + Q -> Gluconolactone + QH2 | cytosol | 1.1.5.2 | BJKHBEAE_01615 | -
D-Glucono-1,5-lactone lactonohydrolase | H2O + Gluconolactone -> H+ + GLCN | cytosol | 3.1.1.17 | - | -
gluconolactonase | H2O [cytosol] + Gluconolactone [cytosol] -> GLCN [cytosol] + H+ [extracellular space] | several | 3.1.1.17 | - | -
ATP:D-fructose 6-phosphotransferase | ATP + D-Fructose -> H+ + ADP + D-fructose-6-phosphate | cytosol | 2.7.1.1, 2.7.1.2 | BJKHBEAE_00916 | -
ITP:D-fructose 6-phosphotransferase | D-Fructose + ITP -> H+ + IDP + D-fructose-6-phosphate | cytosol | 2.7.1.1, 2.7.1.2 | BJKHBEAE_00916 | -
D-Ribose 1,5-phosphomutase | Ribose 1-phosphate <-> ribose-5-phosphate | cytosol | 5.4.2.2 | BJKHBEAE_02290 or BJKHBEAE_03280 or BJKHBEAE_03732 | -
dATP:D-fructose 6-phosphotransferase | D-Fructose + dATP -> H+ + D-fructose-6-phosphate + dADP | cytosol | 2.7.1.1, 2.7.1.2 | BJKHBEAE_00916 | -
ATP:D-mannose 6-phosphotransferase | ATP + D-Mannose -> H+ + ADP + D-mannose-6-phosphate | cytosol | 2.7.1.1, 2.7.1.2 | BJKHBEAE_00916 | -
ITP:D-mannose 6-phosphotransferase | ITP + D-Mannose -> H+ + IDP + D-mannose-6-phosphate | cytosol | 2.7.1.1, 2.7.1.2 | BJKHBEAE_00916 | -
dATP:D-mannose 6-phosphotransferase | dATP + D-Mannose -> H+ + D-mannose-6-phosphate + dADP | cytosol | 2.7.1.1, 2.7.1.2 | BJKHBEAE_00916 | -
ATP:D-glucosamine 6-phosphotransferase | ATP + GLUM -> H+ + ADP + D-Glucosamine phosphate | cytosol | 2.7.1.1, 2.7.1.2 | BJKHBEAE_00916 | -
ITP:D-glucosamine 6-phosphotransferase | ITP + GLUM -> H+ + IDP + D-Glucosamine phosphate | cytosol | 2.7.1.1, 2.7.1.2 | BJKHBEAE_00916 | -
dATP:D-glucosamine 6-phosphotransferase | dATP + GLUM -> H+ + D-Glucosamine phosphate + dADP | cytosol | 2.7.1.1, 2.7.1.2 | BJKHBEAE_00916 | -
L-Arabinono-1,5-lactone lactonohydrolase | H2O + L-Arabinono-1,5-lactone -> H+ + L-Arabinonate | cytosol | 3.1.1.17 | - | -
ATP:D-hexose 6-phosphotransferase | ATP + D-Hexose -> ADP + D-Hexose 6-phosphate | cytosol | 2.7.1.1, 2.7.1.2 | BJKHBEAE_00916 | -
ITP:D-hexose 6-phosphotransferase | ITP + D-Hexose -> IDP + D-Hexose 6-phosphate | cytosol | 2.7.1.1, 2.7.1.2 | BJKHBEAE_00916 | -
dATP:D-hexose 6-phosphotransferase | dATP + D-Hexose -> dADP + D-Hexose 6-phosphate | cytosol | 2.7.1.1, 2.7.1.2 | BJKHBEAE_00916 | -
ATP:D-hexose 6-phosphotransferase | ATP + Sorbitol -> H+ + ADP + Sorbitol 6-phosphate | cytosol | 2.7.1.1, 2.7.1.2 | BJKHBEAE_00916 | -
ITP:D-hexose 6-phosphotransferase | ITP + Sorbitol -> H+ + IDP + Sorbitol 6-phosphate | cytosol | 2.7.1.1, 2.7.1.2 | BJKHBEAE_00916 | -
dATP:D-hexose 6-phosphotransferase | Sorbitol + dATP -> H+ + dADP + Sorbitol 6-phosphate | cytosol | 2.7.1.1, 2.7.1.2 | BJKHBEAE_00916 | -
L-Gulono-1,4-lactone lactonohydrolase | H2O + L-Gulonolactone <-> H+ + Gulonate | cytosol | 3.1.1.17 | - | -
alpha-D-Hexose 1-phosphate 1,6-phosphomutase | alpha-D-Hexose 1-phosphate <-> alpha-D-Hexose 6-phosphate | cytosol | 5.4.2.2 | BJKHBEAE_03280 or BJKHBEAE_03732 | -
epsilon-Caprolactone lactonohydrolase | H2O + 2-Oxepanone -> H+ + 6-Hydroxyhexanoate | cytosol | 3.1.1.17 | - | -
L-Dehydroascorbate lactonohydrolase | H2O + Dehydroascorbate -> 2,3-Dioxo-L-gulonate | cytosol | 3.1.1.17 | - | -
N-acetyl-D-galactosamine 1-phosphatase (periplasm) | H2O + N-Acetyl-D-galactosamine 1-phosphate -> Phosphate + H+ + N-Acetyl-D-chondrosamine | cytosol | 3.1.3.10 | BJKHBEAE_00422 or BJKHBEAE_03556 or BJKHBEAE_03599 | -
N-acetyl-D-glucosamine 1-phosphatase (periplasm) | H2O + N-Acetyl-D-glucosamine1-phosphate -> Phosphate + N-Acetyl-D-glucosamine | cytosol | 3.1.3.10 | BJKHBEAE_00422 or BJKHBEAE_03556 or BJKHBEAE_03599 | -
D-galactose 1-phosphatase | H2O + D-Galactose 1-phosphate -> Phosphate + Galactose | cytosol | 3.1.3.10 | BJKHBEAE_00422 or BJKHBEAE_03556 or BJKHBEAE_03599 | -
alpha-D-glucose 1,6-phosphomutase | Glucose-1-phosphate <-> beta-D-Glucose 6-phosphate | cytosol | 5.4.2.2 | BJKHBEAE_03280 or BJKHBEAE_03732 | -
D-Glucose-1-phosphate phosphohydrolase | H2O + Glucose-1-phosphate -> Phosphate + beta-D-Glucose | cytosol | 3.1.3.10 | BJKHBEAE_00422 or BJKHBEAE_03556 or BJKHBEAE_03599 | -
ATP:beta-D-glucose 6-phosphotransferase | beta-D-Glucose + ATP -> H+ + ADP + beta-D-Glucose 6-phosphate | cytosol | 2.7.1.1, 2.7.1.2 | BJKHBEAE_00916 | -
ITP:D-glucose 6-phosphotransferase | beta-D-Glucose + ITP -> H+ + IDP + beta-D-Glucose 6-phosphate | cytosol | 2.7.1.1, 2.7.1.2 | BJKHBEAE_00916 | -
dATP:D-glucose 6-phosphotransferase | beta-D-Glucose + dATP -> H+ + dADP + beta-D-Glucose 6-phosphate | cytosol | 2.7.1.1, 2.7.1.2 | BJKHBEAE_00916 | -
D-glucose:ubiquinone oxidoreductase | beta-D-Glucose + Q -> Gluconolactone + QH2 | cytosol | 1.1.5.2 | BJKHBEAE_01615 | -
ATP:D-fructose 6-phosphotransferase | ATP + D-Fructose -> H+ + ADP + 6-O-phosphonato-beta-D-fructofuranose | cytosol | 2.7.1.1, 2.7.1.2 | BJKHBEAE_00916 | -
ITP:D-fructose 6-phosphotransferase | D-Fructose + ITP -> H+ + IDP + 6-O-phosphonato-beta-D-fructofuranose | cytosol | 2.7.1.1, 2.7.1.2 | BJKHBEAE_00916 | -
alpha-D-glucose-1-phosphate phosphohydrolase | H2O + Glucose-1-phosphate -> Phosphate + ALPHA-D-GLUCOSE | cytosol | 3.1.3.10 | BJKHBEAE_00422 or BJKHBEAE_03556 or BJKHBEAE_03599 | -
ITP:D-glucose 6-phosphotransferase | ITP + ALPHA-D-GLUCOSE -> H+ + IDP + 6-O-phosphonato-alpha-D-glucopyranose | cytosol | 2.7.1.1, 2.7.1.2 | BJKHBEAE_00916 | -
dATP:D-glucose 6-phosphotransferase | dATP + ALPHA-D-GLUCOSE -> H+ + dADP + 6-O-phosphonato-alpha-D-glucopyranose | cytosol | 2.7.1.1, 2.7.1.2 | BJKHBEAE_00916 | -
ATP:alpha-D-glucose 6-phosphotransferase | ATP + ALPHA-D-GLUCOSE -> H+ + ADP + 6-O-phosphonato-alpha-D-glucopyranose | cytosol | 2.7.1.1, 2.7.1.2 | BJKHBEAE_00916 | -
D-glucose:ubiquinone oxidoreductase | Q + ALPHA-D-GLUCOSE -> Gluconolactone + QH2 | cytosol | 1.1.5.2 | BJKHBEAE_01615 | -
D-Ribose 1,5-phosphomutase | Ribose 1-phosphate <-> alpha-D-Ribose 5-phosphate | cytosol | 5.4.2.2 | BJKHBEAE_02290 or BJKHBEAE_03280 or BJKHBEAE_03732 | -
dATP:D-fructose 6-phosphotransferase | D-Fructose + dATP -> H+ + dADP + 6-O-phosphonato-beta-D-fructofuranose | cytosol | 2.7.1.1, 2.7.1.2 | BJKHBEAE_00916 | -
ATP:D-mannose 6-phosphotransferase | ATP + ALPHA-D-MANNOSE -> H+ + ADP + D-mannose-6-phosphate | cytosol | 2.7.1.1, 2.7.1.2 | BJKHBEAE_00916 | -
ATP:D-mannose 6-phosphotransferase | ATP + beta-D-Mannose -> H+ + ADP + D-mannose-6-phosphate | cytosol | 2.7.1.1, 2.7.1.2 | BJKHBEAE_00916 | -
ITP:D-mannose 6-phosphotransferase | ITP + ALPHA-D-MANNOSE -> H+ + IDP + D-mannose-6-phosphate | cytosol | 2.7.1.1, 2.7.1.2 | BJKHBEAE_00916 | -
ITP:D-mannose 6-phosphotransferase | ITP + beta-D-Mannose -> H+ + IDP + D-mannose-6-phosphate | cytosol | 2.7.1.1, 2.7.1.2 | BJKHBEAE_00916 | -
dATP:D-mannose 6-phosphotransferase | dATP + ALPHA-D-MANNOSE -> H+ + D-mannose-6-phosphate + dADP | cytosol | 2.7.1.1, 2.7.1.2 | BJKHBEAE_00916 | -
dATP:D-mannose 6-phosphotransferase | dATP + beta-D-Mannose -> H+ + D-mannose-6-phosphate + dADP | cytosol | 2.7.1.1, 2.7.1.2 | BJKHBEAE_00916 | -
ATP:D-glucosamine 6-phosphotransferase | ATP + beta-D-Glucosamine -> H+ + ADP + D-Glucosamine phosphate | cytosol | 2.7.1.1, 2.7.1.2 | BJKHBEAE_00916 | -
ITP:D-glucosamine 6-phosphotransferase | ITP + beta-D-Glucosamine -> H+ + IDP + D-Glucosamine phosphate | cytosol | 2.7.1.1, 2.7.1.2 | BJKHBEAE_00916 | -
dATP:D-glucosamine 6-phosphotransferase | dATP + beta-D-Glucosamine -> H+ + D-Glucosamine phosphate + dADP | cytosol | 2.7.1.1, 2.7.1.2 | BJKHBEAE_00916 | -
ATP:D-fructose 6-phosphotransferase | ATP + FRUCTOSE -> H+ + ADP + 6-O-phosphonato-beta-D-fructofuranose | cytosol | 2.7.1.1, 2.7.1.2 | BJKHBEAE_00916 | -
alpha-D-glucose-1-phosphate phosphohydrolase | H2O + Glucose-1-phosphate -> Phosphate + (2R,3S,4R,5R)-2,3,4,5,6-pentahydroxyhexanal | cytosol | 3.1.3.10 | BJKHBEAE_00422 or BJKHBEAE_03556 or BJKHBEAE_03599 | -

Genes: BJKHBEAE_00916, BJKHBEAE_00422, BJKHBEAE_03556, BJKHBEAE_03599, BJKHBEAE_03280, BJKHBEAE_03732, BJKHBEAE_02290, BJKHBEAE_01615